Riboflavin metabolism in Synechococcus sp. (strain RCC307)
Subsystem of Path2Models BMID000000140568, a genome-scale metabolic model of Synechococcus sp. (strain RCC307). It holds 9 reactions and 6 genes.
The model assigns no subsystems; reactions are grouped by the KEGG pathway of their KEGG reaction, so a group may be only a fragment of its pathway. Arrows are two-way because the pipeline did not curate directions.

- H(+) + ATP + flavin mononucleotide <-> diphosphate(3-) + FAD in the intracellular. ATP:FMN adenylyltransferase (EC 2.7.7.2), encoded by SynRCC307_1738.
- 3 H2O + GTP <-> 2 H(+) + diphosphate(3-) + formate + 2,5-diamino-4-hydroxy-6-(5-phosphonatoribosylamino)pyrimidine(3-) in the intracellular. GTP 7,8-8,9-dihydrolase (diphosphate-forming) (EC 3.5.4.25), encoded by SynRCC307_1354.
- H(+) + H2O + 2,5-diamino-4-hydroxy-6-(5-phosphonatoribosylamino)pyrimidine(3-) <-> NH4(+) + 5-amino-6-(5-phospho-D-ribosylamino)uracil in the intracellular. 2,5-Diamino-6-hydroxy-4-(5-phosphoribosylamino)-pyrimidine 2-aminohydrolase (EC 3.5.4.26), encoded by SynRCC307_1751.
- H(+) + 5-amino-6-(5-phospho-D-ribosylamino)uracil + NADPH <-> 5-amino-6-(5-phospho-D-ribitylamino)uracil + NADP(+) in the intracellular. 5-amino-6-(5-phosphoribitylamino)uracil:NADP+ 1'-oxidoreductase (EC 1.1.1.193), encoded by SynRCC307_0293 or SynRCC307_1751.
- H(+) + 1-deoxy-L-glycero-tetrulose 4-phosphate + formate <-> D-ribulose 5-phosphate(2-) in the intracellular. D-ribulose 5-phosphate formate-lyase (L-3,4-dihydroxybutan-2-one 4-phosphate-forming) (EC 4.1.99.12), encoded by SynRCC307_1354.
- H(+) + flavin mononucleotide + ADP <-> riboflavin + ATP in the intracellular. ATP:riboflavin 5'-phosphotransferase (EC 2.7.1.26), encoded by SynRCC307_1738.
- H(+) + riboflavin + 5-amino-6-(D-ribitylamino)uracil <-> H(+) + 2 6,7-dimethyl-8-(1-D-ribityl)lumazine in the intracellular. 6,7-Dimethyl-8-(1-D-ribityl)lumazine:6,7-dimethyl-8-(1-D-ribityl)lumazine 2,3-butanediyltransferase (EC 2.5.1.9), encoded by SynRCC307_0667.
- H(+) + 6,7-dimethyl-8-(1-D-ribityl)lumazine + 2 H2O + phosphate <-> H(+) + 1-deoxy-L-glycero-tetrulose 4-phosphate + 5-amino-6-(D-ribitylamino)uracil in the intracellular. 5-amino-6-(D-ribitylamino)uracil butanedionetransferase (EC 2.5.1.78, 2.5.1.9), encoded by SynRCC307_0080.
- H(+) + CDP + flavin mononucleotide <-> riboflavin + CTP(3-) in the intracellular. CTP:riboflavin 5'-phosphotransferase (EC 2.7.1.161), encoded by SynRCC307_1738.

Genes: SynRCC307_1354, SynRCC307_1738, SynRCC307_1751, SynRCC307_0293, SynRCC307_0080, SynRCC307_0667